Pathway: Metabolic pathways - Sinorhizobium sojae (part 9 of 10)
KEGG pathway esj01100
Organism: Sinorhizobium sojae (Prokaryotes > Bacteria > Alphaproteobacteria > Sinorhizobium)
The steps and any description are KEGG's general ones. This genome's genes are matched to them by orthology.

## Further reactions
L-Arginine <=> 5-Guanidino-2-oxopentanoate. L-Arginine + Pyruvate <=> 5-Guanidino-2-oxopentanoate + L-Alanine (R08197, EC 2.6.1.84). Catalysed by arginine:pyruvate transaminase: SJ05684_c01780.
Indole <=> L-Tryptophan. L-Serine + Indole <=> L-Tryptophan + H2O (R00674, EC 4.2.1.20). Catalysed by tryptophan synthase alpha chain: SJ05684_c33990; tryptophan synthase beta chain: SJ05684_c33980.
3-Dehydroshikimate <=> Shikimate. Shikimate + NAD+ <=> 3-Dehydroshikimate + NADH + H+ (R06847, EC 1.1.1.24). Catalysed by quinate/shikimate dehydrogenase (NAD+): SJ05684_b47210, SJ05684_b53920.
Pyridoxal phosphate <=> Pyridoxamine phosphate. Pyridoxamine phosphate + H2O + Oxygen <=> Pyridoxal phosphate + Ammonia + Hydrogen peroxide (R00277, EC 1.4.3.5). Catalysed by pyridoxamine 5'-phosphate oxidase: SJ05684_c04970.
Pyridoxamine phosphate <=> Pyridoxamine. ATP + Pyridoxamine <=> ADP + Pyridoxamine phosphate (R02493, EC 2.7.1.35). Catalysed by pyridoxine kinase: SJ05684_c33420.
D-Gluconic acid <=> D-Glucono-1,5-lactone. D-Glucono-1,5-lactone + H2O <=> D-Gluconic acid (R01519, EC 3.1.1.17). Catalysed by gluconolactonase: SJ05684_b50180, SJ05684_b55990.
D-Glucono-1,5-lactone <=> beta-D-Glucose. beta-D-Glucose + NAD+ <=> D-Glucono-1,5-lactone + NADH + H+ (R01520, EC 1.1.1.47). Catalysed by glucose 1-dehydrogenase: SJ05684_b56100.
D-Glucono-1,5-lactone <=> beta-D-Glucose. beta-D-Glucose + NADP+ <=> D-Glucono-1,5-lactone + NADPH + H+ (R01521, EC 1.1.1.47). Catalysed by glucose 1-dehydrogenase: SJ05684_b56100.
D-Gluconic acid <=> 6-Phospho-D-gluconate. ATP + D-Gluconic acid <=> ADP + 6-Phospho-D-gluconate (R01737, EC 2.7.1.12). Catalysed by gluconokinase: SJ05684_b50220.
2-Dehydro-3-deoxy-D-gluconate <=> (4S)-4,6-Dihydroxy-2,5-dioxohexanoate. 2-Dehydro-3-deoxy-D-gluconate + NAD+ <=> (4S)-4,6-Dihydroxy-2,5-dioxohexanoate + NADH + H+ (R01542, EC 1.1.1.127). Catalysed by 2-dehydro-3-deoxy-D-gluconate 5-dehydrogenase: SJ05684_b52120.
O-Phospho-L-serine <=> L-Cysteine. O-Phospho-L-serine + Hydrogen sulfide <=> L-Cysteine + Orthophosphate (R07274, EC 2.5.1.47). Catalysed by cysteine synthase: SJ05684_c36790.
O-Phospho-L-serine <=> S-Sulfo-L-cysteine. O-Phospho-L-serine + Thiosulfate <=> S-Sulfo-L-cysteine + Orthophosphate (R12092, EC 2.8.5.1). Catalysed by S-sulfo-L-cysteine synthase (3-phospho-L-serine-dependent): SJ05684_a37250.
Thymine <=> Thymidine. Thymidine + Orthophosphate <=> Thymine + 2-Deoxy-D-ribose 1-phosphate (R01570, EC 2.4.2.4). Catalysed by thymidine phosphorylase: SJ05684_c34720.
Thymidine <=> dTMP. ATP + Thymidine <=> ADP + dTMP (R01567, EC 2.7.1.21). Catalysed by thymidine kinase: SJ05684_c24440.
dTTP <=> dTMP. dTTP + H2O <=> dTMP + Diphosphate (R11323, EC 3.6.1.9, 3.6.1.-). Catalysed by nucleoside triphosphate diphosphatase: SJ05684_c13110; nucleoside triphosphate pyrophosphatase: SJ05684_c02120, SJ05684_c33700.
Thymidine <=> dTMP. dTMP + H2O <=> Thymidine + Orthophosphate (R01569, EC 3.1.3.5, 3.1.3.89). Catalysed by 5'/3'-nucleotidase: SJ05684_c13810; 5'-nucleotidase: SJ05684_c07470; 5'-nucleotidase / UDP-sugar diphosphatase: SJ05684_c28250.
7,8-Diaminononanoate <=> 8-Amino-7-(carboxyamino)nonanoate. 7,8-Diaminononanoate + CO2 <=> 8-Amino-7-(carboxyamino)nonanoate (R12933, EC 6.3.3.3). Catalysed by dethiobiotin synthetase: SJ05684_b48620.
3-Hydroxypimeloyl-CoA <=> 3-Oxopimeloyl-CoA. 3-Hydroxypimeloyl-CoA + NAD+ <=> 3-Oxopimeloyl-CoA + NADH + H+ (R05305, EC 1.1.1.35). Catalysed by 3-hydroxyacyl-CoA dehydrogenase / enoyl-CoA hydratase / 3-hydroxybutyryl-CoA epimerase: SJ05684_b46710, SJ05684_c01390; 3-hydroxyacyl-CoA dehydrogenase: SJ05684_b43550, SJ05684_b47400.
3-Oxopimeloyl-CoA <=> Glutaryl-CoA. 3-Oxopimeloyl-CoA + CoA <=> Glutaryl-CoA + Acetyl-CoA (R05586, EC 2.3.1.16). Catalysed by acetyl-CoA acyltransferase: SJ05684_b43650.
Biotin <=> Biotinyl-5'-AMP. ATP + Biotin <=> Diphosphate + Biotinyl-5'-AMP (R01074, EC 6.3.4.15). Catalysed by BirA family transcriptional regulator, biotin operon repressor / biotin---[acetyl-CoA-carboxylase] ligase: SJ05684_c09430.
Biotinyl-5'-AMP <=> Holo-[carboxylase]. Biotinyl-5'-AMP + Apo-[carboxylase] <=> AMP + Holo-[carboxylase] (R05145, EC 6.3.4.15). Catalysed by BirA family transcriptional regulator, biotin operon repressor / biotin---[acetyl-CoA-carboxylase] ligase: SJ05684_c09430.
(S)-Allantoin <=> (R)(-)-Allantoin (R03925, EC 5.1.99.3). Catalysed by allantoin racemase: SJ05684_b46900.
(S)-Ureidoglycine <=> (S)-Ureidoglycolate. (S)-Ureidoglycine + H2O <=> (S)-Ureidoglycolate + Ammonia (R05554, EC 3.5.3.26). Catalysed by (S)-ureidoglycine aminohydrolase: SJ05684_b44480.
(S)-Ureidoglycolate <=> Urea. (S)-Ureidoglycolate <=> Glyoxylate + Urea (R00776, EC 4.3.2.3). Catalysed by ureidoglycolate lyase: SJ05684_b44540, SJ05684_c24740.
Urea <=> Urea-1-carboxylate. ATP + Urea + HCO3- <=> ADP + Orthophosphate + Urea-1-carboxylate (R00774, EC 6.3.4.6). Catalysed by urea/guanidine carboxylase: SJ05684_b54490.
Urea <=> HCO3-. Urea + 2 H2O <=> HCO3- + 2 Ammonia (R13420, EC 3.5.1.5). Catalysed by urease subunit alpha: SJ05684_c25700; urease subunit beta: SJ05684_c25720; urease subunit gamma: SJ05684_c25730.
HCO3- <=> CO2. HCO3- + H+ <=> CO2 + H2O (R10092, EC 4.2.1.1). Catalysed by carbonic anhydrase: SJ05684_c33410; carbonic anhydrase: SJ05684_b44010.
Maltose <=> D-Glucose. Maltose + H2O <=> 2 D-Glucose (R00028, EC 3.2.1.20). Catalysed by alpha-glucosidase: SJ05684_c02900, SJ05684_c24530.
4a-Hydroxytetrahydrobiopterin <=> Dihydrobiopterin. 4a-Hydroxytetrahydrobiopterin <=> Dihydrobiopterin + H2O (R04734, EC 4.2.1.96). Catalysed by 4a-hydroxytetrahydrobiopterin dehydratase: SJ05684_c32490.
Tetrahydrobiopterin <=> 7,8-Dihydrobiopterin. Tetrahydrobiopterin + NADP+ <=> 7,8-Dihydrobiopterin + NADPH + H+ (R11765, EC 1.5.1.3). Catalysed by dihydrofolate reductase: SJ05684_c22080.
L-Ornithine <=> L-Proline. L-Ornithine <=> L-Proline + Ammonia (R00671, EC 4.3.1.12). Catalysed by ornithine cyclodeaminase: SJ05684_b45390.
Naringenin <=> Naringenin 7-O-beta-D-glucoside. Naringenin 7-O-beta-D-glucoside + H2O <=> Naringenin + beta-D-Glucose (R13081, EC 3.2.1.21). Catalysed by beta-glucosidase: SJ05684_c29040.
(S)-4-Hydroxymandelonitrile <=> Dhurrin. Dhurrin + H2O <=> (S)-4-Hydroxymandelonitrile + beta-D-Glucose (R10035, EC 3.2.1.21). Catalysed by beta-glucosidase: SJ05684_c29040.
Reduced FMN <=> Dimethylbenzimidazole. Reduced FMN + Oxygen <=> Dimethylbenzimidazole + D-Erythrose 4-phosphate + H2O (R09083, EC 1.13.11.79). Catalysed by 5,6-dimethylbenzimidazole synthase: SJ05684_c17480.
2-Hydroxyhepta-2,4-dienedioate <=> 2,4-Dihydroxyhept-2-enedioate. 2-Hydroxyhepta-2,4-dienedioate + H2O <=> 2,4-Dihydroxyhept-2-enedioate (R06897, EC 4.2.1.-). Catalysed by 2-oxo-hept-3-ene-1,7-dioate hydratase: SJ05684_b51210, SJ05684_b54000.
2-Oxohept-3-enedioate <=> 2,4-Dihydroxyhept-2-enedioate. 2-Oxohept-3-enedioate + H2O <=> 2,4-Dihydroxyhept-2-enedioate (R04132, EC 4.2.1.-). Catalysed by 2-oxo-hept-3-ene-1,7-dioate hydratase: SJ05684_b51210, SJ05684_b54000.
Formaldehyde <=> S-(Hydroxymethyl)glutathione. Glutathione + Formaldehyde <=> S-(Hydroxymethyl)glutathione (R06982, EC 4.4.1.22). Catalysed by S-(hydroxymethyl)glutathione synthase: SJ05684_b47720, SJ05684_b58890.
S-(Hydroxymethyl)glutathione <=> S-Formylglutathione. S-(Hydroxymethyl)glutathione + NAD+ <=> S-Formylglutathione + NADH + H+ (R06983, EC 1.1.1.284). Catalysed by S-(hydroxymethyl)glutathione dehydrogenase / alcohol dehydrogenase: SJ05684_b47710, SJ05684_b55130, SJ05684_b58980, SJ05684_c12150.
S-Formylglutathione <=> Formate. S-Formylglutathione + H2O <=> Formate + Glutathione (R00527, EC 3.1.2.12). Catalysed by S-formylglutathione hydrolase: SJ05684_b58970, SJ05684_c12120.
Molybdoenzyme molybdenum cofactor <=> Guanylyl molybdenum cofactor. Molybdoenzyme molybdenum cofactor + GTP <=> Guanylyl molybdenum cofactor + Diphosphate (R11581, EC 2.7.7.77). Catalysed by molybdenum cofactor guanylyltransferase: SJ05684_c17890.
Molybdoenzyme molybdenum cofactor <=> Cytidylyl molybdenum cofactor. Molybdoenzyme molybdenum cofactor + CTP <=> Cytidylyl molybdenum cofactor + Diphosphate (R11582, EC 2.7.7.76). Catalysed by molybdenum cofactor cytidylyltransferase: SJ05684_c16200.
5-Oxoproline <=> L-Glutamate. ATP + 5-Oxoproline + 2 H2O <=> ADP + Orthophosphate + L-Glutamate (R00251, EC 3.5.2.9). Catalysed by 5-oxoprolinase (ATP-hydrolysing) subunit A: SJ05684_b54520, SJ05684_b56460.
Propanoate <=> Propanoyl-CoA. ATP + Propanoate + CoA <=> ADP + Orthophosphate + Propanoyl-CoA (R00920, EC 6.2.1.13). Catalysed by acetate---CoA ligase (ADP-forming): SJ05684_b43640.
Propanoate <=> Propanoyl-CoA. Acetyl-CoA + Propanoate <=> Acetate + Propanoyl-CoA (R00928, EC 2.8.3.1). Catalysed by propionate CoA-transferase: SJ05684_c33310.
D-Tagatose 6-phosphate <=> D-Tagatose 1,6-bisphosphate. D-Tagatose 6-phosphate + ATP <=> D-Tagatose 1,6-bisphosphate + ADP (R03236, EC 2.7.1.11). Catalysed by 6-phosphofructokinase 2: SJ05684_b48180.
D-Tagatose 6-phosphate <=> D-Tagatose 1,6-bisphosphate. CTP + D-Tagatose 6-phosphate <=> CDP + D-Tagatose 1,6-bisphosphate (R03237, EC 2.7.1.11). Catalysed by 6-phosphofructokinase 2: SJ05684_b48180.
D-Tagatose 6-phosphate <=> D-Tagatose 1,6-bisphosphate. UTP + D-Tagatose 6-phosphate <=> UDP + D-Tagatose 1,6-bisphosphate (R03238, EC 2.7.1.11). Catalysed by 6-phosphofructokinase 2: SJ05684_b48180.
D-Tagatose 6-phosphate <=> D-Tagatose 1,6-bisphosphate. ITP + D-Tagatose 6-phosphate <=> IDP + D-Tagatose 1,6-bisphosphate (R03239, EC 2.7.1.11). Catalysed by 6-phosphofructokinase 2: SJ05684_b48180.
myo-Inositol 4-phosphate <=> myo-Inositol. myo-Inositol 4-phosphate + H2O <=> myo-Inositol + Orthophosphate (R01186, EC 3.1.3.25). Catalysed by myo-inositol-1(or 4)-monophosphatase: SJ05684_b51180, SJ05684_c04070, SJ05684_c28000.
Glycerone <=> Glycerone phosphate. Phosphoenolpyruvate + Glycerone <=> Pyruvate + Glycerone phosphate (R01012, EC 2.7.1.121). Catalysed by phosphoenolpyruvate---glycerone phosphotransferase subunit DhaK: SJ05684_b53040; phosphoenolpyruvate---glycerone phosphotransferase subunit DhaL: SJ05684_b53090; phosphoenolpyruvate---glycerone phosphotransferase subunit DhaM: SJ05684_b53080.
4-Aminobutyraldehyde <=> 4-Aminobutanoate. 4-Aminobutyraldehyde + NADP+ + H2O <=> 4-Aminobutanoate + NADPH + H+ (R01986, EC 1.2.1.3). Catalysed by aldehyde dehydrogenase (NAD+): SJ05684_b46980, SJ05684_b49400, SJ05684_b54640, SJ05684_c25990.
4-Aminobutyraldehyde <=> 4-Aminobutanoate. 4-Aminobutyraldehyde + NAD+ + H2O <=> 4-Aminobutanoate + NADH + H+ (R02549, EC 1.2.1.3). Catalysed by aldehyde dehydrogenase (NAD+): SJ05684_b46980, SJ05684_b49400, SJ05684_b54640, SJ05684_c25990.
Putrescine <=> 4-Aminobutyraldehyde. Putrescine + Pyruvate <=> 4-Aminobutyraldehyde + L-Alanine (R08714, EC 2.6.1.113). Catalysed by putrescine---pyruvate transaminase: SJ05684_b49310.
Carboxyspermidine <=> Spermidine. Carboxyspermidine <=> Spermidine + CO2 (R09081, EC 4.1.1.96). Catalysed by carboxynorspermidine decarboxylase: SJ05684_c25100.
3,4-Dihydroxymandelaldehyde <=> 3,4-Dihydroxyphenylethyleneglycol. 3,4-Dihydroxyphenylethyleneglycol + NAD+ <=> 3,4-Dihydroxymandelaldehyde + NADH + H+ (R04880, EC 1.1.1.1). Catalysed by S-(hydroxymethyl)glutathione dehydrogenase / alcohol dehydrogenase: SJ05684_b47710, SJ05684_b55130, SJ05684_b58980, SJ05684_c12150; alcohol dehydrogenase, propanol-preferring: SJ05684_b45920, SJ05684_c03680.
Creatinine <=> Creatine. Creatinine + H2O <=> Creatine (R01884, EC 3.5.2.10). Catalysed by creatinine amidohydrolase: SJ05684_c28870.
Creatinine <=> N-Methylhydantoin. Creatinine + H2O <=> N-Methylhydantoin + Ammonia (R02922, EC 3.5.4.21). Catalysed by cytosine/creatinine deaminase: SJ05684_b56550.
N-Methylhydantoin <=> N-Carbamoylsarcosine. ATP + N-Methylhydantoin + 2 H2O <=> ADP + Orthophosphate + N-Carbamoylsarcosine (R03187, EC 3.5.2.14). Catalysed by N-methylhydantoinase A: SJ05684_b53300, SJ05684_b54410; N-methylhydantoinase B: SJ05684_b53290, SJ05684_b54400.
L-Glutamate 5-semialdehyde <=> L-Glutamate. L-Glutamate 5-semialdehyde + NAD+ + H2O <=> L-Glutamate + NADH + H+ (R00245, EC 1.2.1.88). Catalysed by RHH-type transcriptional regulator, proline utilization regulon repressor / proline dehydrogenase / delta 1-pyrroline-5-carboxylate dehydrogenase: SJ05684_c00860.
3'-Phosphoadenylyl sulfate <=> Adenylyl sulfate. 3'-Phosphoadenylyl sulfate + H2O <=> Adenylyl sulfate + Orthophosphate (R00508, EC 3.1.3.7). Catalysed by 3'(2'), 5'-bisphosphate nucleotidase: SJ05684_c25830.
Parapyruvate <=> Pyruvate. Parapyruvate <=> 2 Pyruvate (R00008, EC 4.1.3.17). Catalysed by 4-hydroxy-4-methyl-2-oxoglutarate aldolase: SJ05684_b55030.
Galactitol <=> D-Tagatose. Galactitol + NAD+ <=> D-Tagatose + NADH + H+ (R02928, EC 1.1.1.16). Catalysed by galactitol 2-dehydrogenase / sorbitol dehydrogenase: SJ05684_c25430.
D-Galactose <=> D-Galactono-1,4-lactone. D-Galactose + NAD+ <=> D-Galactono-1,4-lactone + NADH + H+ (R01094, EC 1.1.1.48). Catalysed by D-galactose 1-dehydrogenase: SJ05684_c08000; galactose dehydrogenase: SJ05684_c04240.
D-Galactose <=> D-Galactono-1,4-lactone. D-Galactose + NADP+ <=> D-Galactono-1,4-lactone + NADPH + H+ (R01097, EC 1.1.1.120, 1.1.1.48). Catalysed by D-galactose 1-dehydrogenase: SJ05684_c08000; galactose dehydrogenase: SJ05684_c04240.
UDP-L-arabinose <=> UDP-L-arabinofuranose (R09009, EC 5.4.99.9). Catalysed by UDP-galactopyranose mutase: SJ05684_c29880.
Arabinan <=> L-Arabinose. Arabinan + H2O <=> Arabinan + L-Arabinose (R01762, EC 3.2.1.55). Catalysed by alpha-L-arabinofuranosidase: SJ05684_c08400.
Lactose <=> alpha-D-Glucose + D-Galactose. Lactose + H2O <=> alpha-D-Glucose + D-Galactose (R01678, EC 3.2.1.23). Catalysed by beta-galactosidase: SJ05684_b42390.
Raffinose <=> Sucrose. Raffinose + H2O <=> D-Galactose + Sucrose (R01103, EC 3.2.1.22). Catalysed by alpha-galactosidase: SJ05684_b42590, SJ05684_b42640.
Raffinose <=> Melibiose. Raffinose + H2O <=> Melibiose + D-Fructose (R02410, EC 3.2.1.26). Catalysed by beta-fructofuranosidase: SJ05684_b45780.
Melibiose <=> D-Glucose. Melibiose + H2O <=> D-Galactose + D-Glucose (R01101, EC 3.2.1.22). Catalysed by alpha-galactosidase: SJ05684_b42590, SJ05684_b42640.
Stachyose <=> D-Gal alpha 1->6D-Gal alpha 1->6D-Glucose. Stachyose + H2O <=> D-Gal alpha 1->6D-Gal alpha 1->6D-Glucose + D-Fructose (R03635, EC 3.2.1.26). Catalysed by beta-fructofuranosidase: SJ05684_b45780.
D-Gal alpha 1->6D-Gal alpha 1->6D-Glucose <=> D-Galactose. D-Gal alpha 1->6D-Gal alpha 1->6D-Glucose + H2O <=> D-Galactose + Melibiose (R05549, EC 3.2.1.22). Catalysed by alpha-galactosidase: SJ05684_b42590, SJ05684_b42640.
Raffinose <=> Stachyose. Stachyose + H2O <=> Raffinose + D-Galactose (R03634, EC 3.2.1.22). Catalysed by alpha-galactosidase: SJ05684_b42590, SJ05684_b42640.
sn-Glycerol 3-phosphate <=> Glycerone phosphate. sn-Glycerol 3-phosphate + NAD+ <=> Glycerone phosphate + NADH + H+ (R00842, EC 1.1.1.94). Catalysed by glycerol-3-phosphate dehydrogenase (NAD(P)+): SJ05684_c31470.
sn-Glycerol 3-phosphate <=> Glycerone phosphate. sn-Glycerol 3-phosphate + NADP+ <=> Glycerone phosphate + NADPH + H+ (R00844, EC 1.1.1.94). Catalysed by glycerol-3-phosphate dehydrogenase (NAD(P)+): SJ05684_c31470.
sn-Glycerol 3-phosphate <=> Glycerol. ATP + Glycerol <=> ADP + sn-Glycerol 3-phosphate (R00847, EC 2.7.1.30). Catalysed by glycerol kinase: SJ05684_b54210, SJ05684_c24640.
sn-Glycerol 3-phosphate <=> Glycerone phosphate. sn-Glycerol 3-phosphate + FAD <=> Glycerone phosphate + FADH2 (R00848, EC 1.1.5.3). Catalysed by glycerol-3-phosphate dehydrogenase: SJ05684_c30990.
sn-Glycerol 3-phosphate <=> 1-Acyl-sn-glycerol 3-phosphate. Acyl phosphate + sn-Glycerol 3-phosphate <=> 1-Acyl-sn-glycerol 3-phosphate + Orthophosphate (R12241, EC 2.3.1.275). Catalysed by acyl phosphate:glycerol-3-phosphate acyltransferase: SJ05684_c09680.
1,2-Diacyl-sn-glycerol <=> Phosphatidate. ATP + 1,2-Diacyl-sn-glycerol <=> ADP + Phosphatidate (R02240, EC 2.7.1.107). Catalysed by diacylglycerol kinase (ATP): SJ05684_c18250.
N-Acetyl-D-glucosamine 6-phosphate <=> D-Glucosamine 6-phosphate. N-Acetyl-D-glucosamine 6-phosphate + H2O <=> D-Glucosamine 6-phosphate + Acetate (R02059, EC 3.5.1.25). Catalysed by N-acetylglucosamine-6-phosphate deacetylase: SJ05684_c35120.
N-Acetyl-D-glucosamine 6-phosphate <=> N-Acetylmuramic acid 6-phosphate. (R)-Lactate + N-Acetyl-D-glucosamine 6-phosphate <=> N-Acetylmuramic acid 6-phosphate + H2O (R08555, EC 4.2.1.126). Catalysed by N-acetylmuramic acid 6-phosphate etherase: SJ05684_c35080.
Lactosylceramide <=> Globotriaosylceramide. H2O + Globotriaosylceramide <=> D-Galactose + Lactosylceramide (R05961, EC 3.2.1.22). Catalysed by alpha-galactosidase: SJ05684_b42590, SJ05684_b42640.
5-Dehydro-4-deoxy-D-glucuronate <=> (4S)-4,6-Dihydroxy-2,5-dioxohexanoate (R04383, EC 5.3.1.17). Catalysed by 4-deoxy-L-threo-5-hexosulose-uronate ketol-isomerase: SJ05684_b52130.
4-Deoxy-L-threo-hex-4-enopyranuronate <=> 5-Dehydro-4-deoxy-D-glucuronate (R13196, EC 4.2.99.25). Catalysed by unsaturated pyranuronate lyase: SJ05684_b52140.
CDP-diacylglycerol <=> Phosphatidylglycerophosphate. CDP-diacylglycerol + sn-Glycerol 3-phosphate <=> CMP + Phosphatidylglycerophosphate (R01801, EC 2.7.8.5). Catalysed by CDP-diacylglycerol---glycerol-3-phosphate 3-phosphatidyltransferase: SJ05684_c08140.
Cardiolipin <=> Phosphatidylglycerol. 2 Phosphatidylglycerol <=> Cardiolipin + Glycerol (R07390, EC 2.7.8.-). Catalysed by cardiolipin synthase A/B: SJ05684_c13670.
Cardiolipin <=> Phosphatidylglycerol. Phosphatidylglycerol + Phosphatidylethanolamine <=> Cardiolipin + Ethanolamine (R11062, EC 2.7.8.-). Catalysed by cardiolipin synthase C: SJ05684_c09080.
D-Glucose 6-phosphate <=> D-Glucose. ATP + D-Glucose <=> ADP + D-Glucose 6-phosphate (R00299, EC 2.7.1.2). Catalysed by glucokinase: SJ05684_c35490.
D-Glucose 6-phosphate <=> D-Fructose 6-phosphate (R00771, EC 5.3.1.9). Catalysed by glucose-6-phosphate isomerase: SJ05684_c01020.
D-Glucose 6-phosphate <=> 1D-myo-Inositol 3-phosphate (R07324, EC 5.5.1.4). Catalysed by myo-inositol-1-phosphate synthase: SJ05684_b50730.
D-Ornithine <=> 5-Amino-2-oxopentanoic acid. D-Ornithine + 2-Oxo acid <=> 5-Amino-2-oxopentanoic acid + D-Amino acid (R02459, EC 2.6.1.21). Catalysed by D-alanine transaminase: SJ05684_c13080.
Lactosylceramide <=> Glucosylceramide. Lactosylceramide + H2O <=> Glucosylceramide + D-Galactose (R03355, EC 3.2.1.23). Catalysed by beta-galactosidase: SJ05684_b42390.
Glutathione <=> Cys-Gly. Glutathione + H2O <=> Cys-Gly + L-Glutamate (R00494, EC 3.4.19.13). Catalysed by gamma-glutamyltranspeptidase / glutathione hydrolase: SJ05684_b43740, SJ05684_b52400, SJ05684_c27170.
Cys-Gly <=> Glycine + L-Cysteine. Cys-Gly + H2O <=> L-Cysteine + Glycine (R00899, EC 3.4.11.1, 3.4.11.2). Catalysed by leucyl aminopeptidase: SJ05684_c07980; aminopeptidase N: SJ05684_c06580.
Glutathione <=> (5-L-Glutamyl)-L-amino acid. Glutathione + L-Amino acid <=> Cys-Gly + (5-L-Glutamyl)-L-amino acid (R01262, EC 2.3.2.2). Catalysed by gamma-glutamyltranspeptidase / glutathione hydrolase: SJ05684_b43740, SJ05684_b52400, SJ05684_c27170.
Glutathione <=> R-S-Glutathione. RX + Glutathione <=> Halide + R-S-Glutathione (R03522, EC 2.5.1.18). Catalysed by glutathione S-transferase: SJ05684_b43900, SJ05684_b45670, SJ05684_b49360, SJ05684_b56910, SJ05684_c05790, SJ05684_c05820, SJ05684_c08180, SJ05684_c18010, SJ05684_c19610, SJ05684_c20920, SJ05684_c22090, SJ05684_c32960, SJ05684_c36340, SJ05684_c36640.
R-S-Glutathione <=> R-S-Cysteinylglycine. R-S-Glutathione + H2O <=> R-S-Cysteinylglycine + L-Glutamate (R03916, EC 2.3.2.2). Catalysed by gamma-glutamyltranspeptidase / glutathione hydrolase: SJ05684_b43740, SJ05684_b52400, SJ05684_c27170.
R-S-Cysteinylglycine <=> S-Substituted L-cysteine. R-S-Cysteinylglycine + H2O <=> S-Substituted L-cysteine + Glycine (R04951, EC 3.4.11.1, 3.4.11.2). Catalysed by leucyl aminopeptidase: SJ05684_c07980; aminopeptidase N: SJ05684_c06580.
Glutathione disulfide <=> Glutathione. 2 Glutathione + NADP+ <=> Glutathione disulfide + NADPH + H+ (R00115, EC 1.8.1.7). Catalysed by glutathione reductase (NADPH): SJ05684_c17570.
Glutathione <=> 5-Oxoproline + Cys-Gly. Glutathione <=> Cys-Gly + 5-Oxoproline (R11861, EC 4.3.2.7). Catalysed by glutathione-specific gamma-glutamylcyclotransferase: SJ05684_c26760.
Glutathione disulfide <=> Glutathione. 2 Glutathione + ROOH <=> Glutathione disulfide + H2O + ROH (R12578, EC 1.11.1.27). Catalysed by glutaredoxin/glutathione-dependent peroxiredoxin: SJ05684_c05210.
L-Fucose <=> L-Fucono-1,5-lactone. L-Fucose + NAD+ <=> L-Fucono-1,5-lactone + NADH + H+ (R08926, EC 1.1.1.122). Catalysed by D-threo-aldose 1-dehydrogenase: SJ05684_c33870.
L-Fucono-1,5-lactone <=> L-Fuconate. L-Fucono-1,5-lactone + H2O <=> L-Fuconate (R10689, EC 3.1.1.120). Catalysed by L-fucono-1,5-lactonase: SJ05684_c33930.
Nitroalkane <=> Nitrite. Ethylnitronate + Oxygen + Reduced FMN <=> Acetaldehyde + Nitrite + FMN + H2O (R00025, EC 1.13.12.16). Catalysed by nitronate monooxygenase: SJ05684_c01110.
Peptide <=> L-Proline. Peptide + H2O <=> L-Proline + Peptide (R00135, EC 3.4.11.5). Catalysed by proline iminopeptidase: SJ05684_c07600.
(R)-Malate <=> Pyruvate. (R)-Malate + NAD+ <=> Pyruvate + CO2 + NADH + H+ (R00215, EC 1.1.1.83). Catalysed by tartrate dehydrogenase/decarboxylase / D-malate dehydrogenase: SJ05684_b49390, SJ05684_b53230.
4-Carboxy-4-hydroxy-2-oxoadipate <=> Oxaloacetate. 4-Carboxy-4-hydroxy-2-oxoadipate <=> Oxaloacetate + Pyruvate (R00350, EC 4.1.3.17). Catalysed by 4-hydroxy-4-methyl-2-oxoglutarate aldolase: SJ05684_b55030.
4-Hydroxy-2-oxoglutarate <=> Glyoxylate. 4-Hydroxy-2-oxoglutarate <=> Pyruvate + Glyoxylate (R00470, EC 4.1.3.42). Catalysed by 2-dehydro-3-deoxyphosphogluconate aldolase / (4S)-4-hydroxy-2-oxoglutarate aldolase: SJ05684_c29000.
L-Asparagine <=> L-Aspartate. L-Asparagine + H2O <=> L-Aspartate + Ammonia (R00485, EC 3.5.1.1). Catalysed by L-asparaginase: SJ05684_c31870.
L-Asparagine <=> L-Aspartate. ATP + L-Aspartate + L-Glutamine + H2O <=> AMP + Diphosphate + L-Asparagine + L-Glutamate (R00578, EC 6.3.5.4). Catalysed by asparagine synthase (glutamine-hydrolysing): SJ05684_b44740, SJ05684_b57460.
ITP <=> IMP. ITP + H2O <=> IMP + Diphosphate (R00720, EC 3.6.1.66). Catalysed by XTP/dITP diphosphohydrolase: SJ05684_c00070; nucleoside triphosphate diphosphatase: SJ05684_c13110.
ITP <=> IDP. ATP + IDP <=> ADP + ITP (R00722, EC 2.7.4.6). Catalysed by nucleoside-diphosphate kinase: SJ05684_c08080.
Ethanol <=> Acetaldehyde. Ethanol + NADP+ <=> Acetaldehyde + NADPH + H+ (R00746, EC 1.1.1.2). Catalysed by alcohol dehydrogenase (NADP+): SJ05684_c27050.
Ethanol <=> Acetaldehyde. Ethanol + NAD+ <=> Acetaldehyde + NADH + H+ (R00754, EC 1.1.1.1). Catalysed by S-(hydroxymethyl)glutathione dehydrogenase / alcohol dehydrogenase: SJ05684_b47710, SJ05684_b55130, SJ05684_b58980, SJ05684_c12150; alcohol dehydrogenase, propanol-preferring: SJ05684_b45920, SJ05684_c03680.
Mannitol <=> D-Fructose. Mannitol + NAD+ <=> D-Fructose + NADH + H+ (R00868, EC 1.1.1.67). Catalysed by mannitol 2-dehydrogenase: SJ05684_c25420.
D-Sorbitol <=> D-Fructose. D-Sorbitol + NAD+ <=> D-Fructose + NADH + H+ (R00875, EC 1.1.1.-). Catalysed by galactitol 2-dehydrogenase / sorbitol dehydrogenase: SJ05684_c25430.
D-Ribose <=> D-Ribose 5-phosphate. ATP + D-Ribose <=> ADP + D-Ribose 5-phosphate (R01051, EC 2.7.1.15). Catalysed by ribokinase: SJ05684_c00520, SJ05684_c07320.
O-Acetyl-L-homoserine <=> L-Homocysteine. O-Acetyl-L-homoserine + Hydrogen sulfide <=> L-Homocysteine + Acetate (R01287, EC 2.5.1.49). Catalysed by O-acetylhomoserine (thiol)-lyase: SJ05684_c09020.
Acyl-[acyl-carrier protein] <=> trans-2,3-Dehydroacyl-[acyl-carrier protein]. Acyl-[acyl-carrier protein] + NADP+ <=> trans-2,3-Dehydroacyl-[acyl-carrier protein] + NADPH + H+ (R01404, EC 1.3.1.10). Catalysed by enoyl-[acyl-carrier protein] reductase I: SJ05684_c05010, SJ05684_c35800.
5-Methylcytosine <=> Thymine. 5-Methylcytosine + H2O <=> Thymine + Ammonia (R01411, EC 3.5.4.1). Catalysed by cytosine/creatinine deaminase: SJ05684_b56550.
1,4-beta-D-Xylan <=> D-Xylose. D-Xylose + 1,4-beta-D-Xylan <=> 1,4-beta-D-Xylan + H2O (R01433, EC 3.2.1.37). Catalysed by xylan 1,4-beta-xylosidase: SJ05684_c18690.
D-Xylose <=> D-Xylulose (R01432, EC 5.3.1.5). Catalysed by xylose isomerase: SJ05684_c29070.
Cob(I)alamin <=> Cobamide coenzyme. ATP + Cob(I)alamin <=> Triphosphate + Cobamide coenzyme (R01492, EC 2.5.1.17). Catalysed by cob(I)alamin adenosyltransferase: SJ05684_c26580; cob(I)alamin adenosyltransferase: SJ05684_c19380.
Deoxycytidine <=> dCMP. dCMP + H2O <=> Deoxycytidine + Orthophosphate (R01664, EC 3.1.3.5, 3.1.3.89). Catalysed by 5'/3'-nucleotidase: SJ05684_c13810; 5'-nucleotidase: SJ05684_c07470; 5'-nucleotidase / UDP-sugar diphosphatase: SJ05684_c28250.
Pyridoxal <=> Pyridoxamine. Pyridoxamine + H2O + Oxygen <=> Pyridoxal + Ammonia + Hydrogen peroxide (R01710, EC 1.4.3.5). Catalysed by pyridoxamine 5'-phosphate oxidase: SJ05684_c04970.
Pyridoxal <=> Pyridoxine. Pyridoxine + Oxygen <=> Pyridoxal + Hydrogen peroxide (R01711, EC 1.4.3.5). Catalysed by pyridoxamine 5'-phosphate oxidase: SJ05684_c04970.
(R)-S-Lactoylglutathione <=> (R)-Lactate. (R)-S-Lactoylglutathione + H2O <=> Glutathione + (R)-Lactate (R01736, EC 3.1.2.6). Catalysed by hydroxyacylglutathione hydrolase: SJ05684_c23710, SJ05684_c26810.
O-Acetyl-L-homoserine <=> L-Homoserine. Acetyl-CoA + L-Homoserine <=> CoA + O-Acetyl-L-homoserine (R01776, EC 2.3.1.31). Catalysed by homoserine O-succinyltransferase/O-acetyltransferase: SJ05684_c31900.
Quinate <=> 3-Dehydroquinate. Quinate + NAD+ <=> 3-Dehydroquinate + NADH + H+ (R01872, EC 1.1.1.24). Catalysed by quinate/shikimate dehydrogenase (NAD+): SJ05684_b47210, SJ05684_b53920.
D-Glucosamine <=> D-Glucosamine 6-phosphate. ATP + D-Glucosamine <=> ADP + D-Glucosamine 6-phosphate (R01961, EC 2.7.1.8). Catalysed by glucosamine kinase: SJ05684_c35090.
O-Acetyl-L-homoserine <=> L-Homocysteine. O-Acetyl-L-homoserine + Thiosulfate + Thioredoxin + H+ <=> L-Homocysteine + Sulfite + Thioredoxin disulfide + Acetate (R02026). Catalysed by O-acetylhomoserine (thiol)-lyase: SJ05684_c09020.
Imidazole-4-acetaldehyde <=> Imidazole-4-acetate. Imidazole-4-acetaldehyde + NAD+ + H2O <=> Imidazole-4-acetate + NADH + H+ (R04065, EC 1.2.1.3). Catalysed by aldehyde dehydrogenase (NAD+): SJ05684_b46980, SJ05684_b49400, SJ05684_b54640, SJ05684_c25990.
Nicotinamide-beta-riboside <=> Nicotinamide. Nicotinamide-beta-riboside + Orthophosphate <=> Nicotinamide + alpha-D-Ribose 1-phosphate (R02294, EC 2.4.2.1). Catalysed by purine-nucleoside phosphorylase: SJ05684_c34710.
Nicotinamide-beta-riboside <=> Nicotinamide D-ribonucleotide. Nicotinamide D-ribonucleotide + H2O <=> Nicotinamide-beta-riboside + Orthophosphate (R02323, EC 3.1.3.5). Catalysed by 5'/3'-nucleotidase: SJ05684_c13810; 5'-nucleotidase / UDP-sugar diphosphatase: SJ05684_c28250.
Nicotinamide D-ribonucleotide <=> NAD+. NAD+ + H2O <=> AMP + Nicotinamide D-ribonucleotide (R00103, EC 3.6.1.22, 3.6.1.9). Catalysed by NAD+ diphosphatase: SJ05684_c35630; nucleoside triphosphate diphosphatase: SJ05684_c13110.
Nicotinamide D-ribonucleotide <=> NAD+. ATP + Nicotinamide D-ribonucleotide <=> Diphosphate + NAD+ (R00137, EC 2.7.7.18). Catalysed by nicotinate-nucleotide adenylyltransferase: SJ05684_c32110.
Nicotinamide D-ribonucleotide <=> Nicotinate D-ribonucleotide. Nicotinamide D-ribonucleotide + H2O <=> Nicotinate D-ribonucleotide + Ammonia (R02322, EC 3.5.1.42). Catalysed by nicotinamide-nucleotide amidase: SJ05684_c13000.
L-Rhamnose <=> L-Rhamnulose (R02437, EC 5.3.1.14). Catalysed by L-rhamnose isomerase / sugar isomerase: SJ05684_c02190.
2,4-Diketo-3-deoxy-L-fuconate <=> (S)-Lactate. 2,4-Diketo-3-deoxy-L-fuconate + H2O <=> (S)-Lactate + Pyruvate (R10691, EC 3.7.1.26). Catalysed by 2,4-didehydro-3-deoxy-L-rhamnonate hydrolase: SJ05684_c19550.
Deoxycytidine <=> Deoxyuridine. Deoxycytidine + H2O <=> Deoxyuridine + Ammonia (R02485, EC 3.5.4.5). Catalysed by cytidine deaminase: SJ05684_c34700.
Deoxyuridine <=> dUMP. ATP + Deoxyuridine <=> ADP + dUMP (R02099, EC 2.7.1.21). Catalysed by thymidine kinase: SJ05684_c24440.
